Model Exported from COBRA Toolbox (linnsandvik/Supplementary-data-Master-thesis): Exchange (part 2 of 6)
Organism: Bacillus subtilis subsp. subtilis str. 168
1742 reactions and 1146 genes.

251. 5-amino-6-(5-phosphoribitylamino)uracil:NADP+ 1'-oxidoreductase
   C00006 + C04454 <=> C00080 + C00005 + C01268  (cytoplasm)
   Genes: ribD

252. (S)-Lactate:NAD+ oxidoreductase
   C00003 + C00186 <=> C00080 + C00022 + C00004  (cytoplasm)
   Genes: lctE

253. L-1-Pyrroline-5-carboxylate:NAD+ oxidoreductase
   2 C00001 + C00003 + C03912 <=> C00080 + C00025 + C00004  (cytoplasm)
   Genes: putC or rocA

254. Ethanol:NAD+ oxidoreductase
   C00003 + C00469 <=> C00080 + C00004 + C00084  (cytoplasm)
   Genes: yogA or adhB or yhfP or adhA

255. (S)-Lactate acetaldehyde-lyase
   C00186 <=> C00058 + C00084  (cytoplasm)

256. 2-Deoxy-D-ribose-5-phosphate acetaldehyde-lyase
   C00673 <=> C00084 + C00118  (cytoplasm)
   Genes: deoC

257. D-Tagatose 1,6-bisphosphate triosephosphate lyase
   C03785 <=> C00111 + C00118  (cytoplasm)

258. 1,6-Diphosphofructose aldolase
   C05378 <=> C00111 + C00118  (cytoplasm)
   Genes: fbaA

259. Sedoheptulose-7-phosphate:D-glyceraldehyde-3-phosphate
   C00118 + C05382 <=> C00117 + C00231  (cytoplasm)
   Genes: tktA

260. ATP:D-ribose-5-phosphate pyrophosphotransferase
   C00002 + C00117 => C00020 + C00119  (cytoplasm)
   Genes: prs

261. 1-(5-Phospho-D-ribosyl)-ATP:pyrophosphate phosphoribosyl-transferase
   C00002 + C00119 => C00013 + C02739  (cytoplasm)
   Genes: hisG and hisZ

262. Phosphoribosyl-ATP pyrophosphohydrolase
   C00001 + C02739 => C00013 + C02741  (cytoplasm)
   Genes: hisIE

263. 1-(5-phospho-D-ribosyl)-AMP 1,6-hydrolase
   C00001 + C02741 <=> C04896  (cytoplasm)
   Genes: hisIE

264. N-(5'-Phospho-D-ribosylformimino)-5-amino-1-
   C04896 <=> C04916  (cytoplasm)
   Genes: hisA

265. Imidazole-glycerol-3-phosphate synthase
   C00064 + C04916 => C00080 + C00025 + C04666 + C04677  (cytoplasm)
   Genes: hisF and hisH

266. 1-(5'-Phosphoribosyl)-5-amino-4-(N-succinocarboxamide)-imidazole
   C04823 <=> C00122 + C04677  (cytoplasm)
   Genes: purB

267. 10-Formyltetrahydrofolate:5'-phosphoribosyl-5-amino-4-
   C00234 + C04677 <=> C00101 + C04734  (cytoplasm)
   Genes: purH

268. IMP 1,2-hydrolase (decyclizing)
   C00001 + C00130 <=> C04734  (cytoplasm)
   Genes: purH

269. 5,6,7,8-Tetrahydrofolate:NADP+ oxidoreductase
   C00006 + C00101 <=> C00080 + C00005 + C00415  (cytoplasm)
   Genes: dfrA

270. Dihydrofolate:NADP+ oxidoreductase
   C00006 + C00415 <=> C00080 + C00005 + C00504  (cytoplasm)
   Genes: dfrA

271. FOLt
   C00080 [extracellular] + C00504 [extracellular] <=> C00080 [cytoplasm] + C00504 [cytoplasm]

272. salicylate,NADH:oxygen oxidoreductase (1-hydroxylating,
   2 C00080 + C00007 + C00004 + C00805 => C00001 + C00011 + C00003 + C00090  (cytoplasm)
   Genes: flvM

273. GTP 7,8-8,9-dihydrolase
   C00001 + C00044 => C05922  (cytoplasm)
   Genes: folEA or folEB

274. Formamidopyrimidine nucleoside triphosphate 7,8-8,9-dihydrolase
   C00001 + C05922 => C00058 + C05923  (cytoplasm)
   Genes: folEA or folEB

275. GTP 7,8-8,9-dihydrolase
   C05923 => C06148  (cytoplasm)
   Genes: folEA or folEB

276. 2-Amino-4-hydroxy-6-(erythro-1,2,3-trihydroxypropyl)
   C06148 => C00001 + C04895  (cytoplasm)
   Genes: folEA or folEB

277. 2-Amino-4-hydroxy-6-(erythro-1,2,3-trihydroxypropyl)
   C04895 <=> C00536 + C03684  (cytoplasm)
   Genes: queD

278. dGTP triphosphohydrolase
   C00001 + C00286 <=> C00080 + C00330 + C00536  (cytoplasm)
   Genes: ywfO or ydhJ

279. ATP:deoxyguanosine 5'-phosphotransferase
   C00002 + C00330 => C00008 + C00362  (cytoplasm)
   Genes: dck or dgk

280. 2'-Deoxyguanosine 5'-monophosphate phosphohydrolase
   C00001 + C00362 => C00009 + C00080 + C00330  (cytoplasm)
   Genes: yfkN or pynN

281. Deoxyguanosine:orthophosphate ribosyltransferase
   C00009 + C00080 + C00330 <=> C00242 + C00672  (cytoplasm)
   Genes: pupG or deoD

282. Thymidine:orthophosphate deoxyribosyltransferase
   C00009 + C00080 + C00214 <=> C00672 + C00178  (cytoplasm)

283. deoxyuridine:orthophosphate 2-deoxy-D-ribosyltransferase
   C00009 + C00080 + C00526 <=> C00106 + C00672  (cytoplasm)
   Genes: pupG or deoD

284. Deoxyadenosine:orthophosphate ribosyltransferase
   C00009 + C00080 + C00559 <=> C00147 + C00672  (cytoplasm)
   Genes: pupG or deoD

285. Deoxyinosine:orthophosphate ribosyltransferase
   C00009 + C00080 + C05512 <=> C00262 + C00672  (cytoplasm)
   Genes: pupG or deoD

286. 2-Deoxy-D-ribose 1-phosphate 1,5-phosphomutase
   C00672 <=> C00673  (cytoplasm)
   Genes: deoB

287. Xanthine:NAD+ oxidoreductase
   C00001 + C00003 + C00262 <=> C00080 + C00004 + C00385  (cytoplasm)
   Genes: pucE and pucD and pucC and pucA and pucB

288. hydrogen-sulfide:NADP+ oxidoreductase
   4 C00080 + 3 C00005 + C11481 => 3 C00001 + 3 C00006 + C00283  (cytoplasm)
   Genes: cysI and cysJ

289. L-Asparagine amidohydrolase
   C00001 + C00152 => C00014 + C00049  (cytoplasm)
   Genes: ansA or ansZ

290. L-aspartate oxidase
   C00007 + C00049 => C00080 + C00027 + C05840  (cytoplasm)
   Genes: nadB

291. Urate:oxygen oxidoreductase
   C00001 + C00007 + C00366 <=> C00027 + C11821  (cytoplasm)
   Genes: pucL

292. rxn04132
   C00001 + C11821 => C00011 + C02348  (cytoplasm)

293. rxn04133
   C00001 + C11821 => C00011 + C02350  (cytoplasm)

294. (S)(+)-Allantoin amidohydrolase
   C00001 + C02350 <=> C00080 + C00499  (cytoplasm)
   Genes: pucH

295. allantoate amidinohydrolase (decarboxylating)
   C00001 + 2 C00080 + C00499 => C00011 + C00014 + C02091  (cytoplasm)
   Genes: pucF

296. Chorismate pyruvate-lyase (amino-accepting)
   C00014 + C00251 => C00001 + C00080 + C00022 + C00108  (cytoplasm)
   Genes: trpE and pabA

297. N-(5-Phospho-D-ribosyl)anthranilate:pyrophosphate
   C00119 + C00108 => C00013 + C04302  (cytoplasm)
   Genes: trpD

298. N-(5-Phospho-beta-D-ribosyl)anthranilate ketol-isomerase
   C04302 <=> C01302  (cytoplasm)
   Genes: trpF

299. 1-(2-Carboxyphenylamino)-1-deoxy-D-ribulose-5-phosphate
   C00080 + C01302 => C00001 + C00011 + C03506  (cytoplasm)
   Genes: trpC

300. glutathione hydralase (periplasmic)
   C00001 + C00051 <=> C00025 + C01419  (cytoplasm)
   Genes: ggt or yqjE or pepT

301. membrane alanyl aminopeptidase
   C00001 + C01419 <=> C00037 + C00097  (cytoplasm)
   Genes: pepA

302. 5,10-Methylenetetrahydrofolate:glycine hydroxymethyltransferase
   C00001 + C00037 + C00143 <=> C00065 + C00101  (cytoplasm)
   Genes: glyA

303. L-serine ammonia-lyase
   C00065 => C00014 + C00022  (cytoplasm)
   Genes: sdaAB and sdaAA

304. L-leucine:NAD+ oxidoreductase(deaminating)
   C00001 + C00003 + C00123 <=> C00080 + C00014 + C00004 + C00233  (cytoplasm)
   Genes: bcd

305. rxn07432
   C00080 + C00068 + C00233 => C00011 + C15974  (cytoplasm)
   Genes: bkdAB and bkdAA

306. rxn07433
   C15972 + C15974 <=> C00068 + C15975  (cytoplasm)
   Genes: bkdAB and bkdAA

307. (S)-2-Aceto-2-hydroxybutanoate pyruvate-lyase (carboxylating)
   C05125 + C00109 <=> C00068 + C06006  (cytoplasm)
   Genes: ilvH and ilvB

308. rxn07430
   C00080 + C00068 + C00141 => C00011 + C15976  (cytoplasm)
   Genes: bkdAB and bkdAA

309. rxn07431
   C15972 + C15976 <=> C00068 + C15977  (cytoplasm)
   Genes: bkdAB and bkdAA

310. 2-methylpropanoyl-CoA:enzyme N6-(dihydrolipoyl)lysine
   C00630 + C15973 <=> C00010 + C15977  (cytoplasm)
   Genes: bkdB

311. malonyl-ACP:[acyl-carrier-protein] transferase
   C00229 + C00083 <=> C00010 + C01209  (cytoplasm)
   Genes: fabD

312. (S)-2-methylbutanoyl-CoA:enzyme N6-(dihydrolipoyl)lysine
   C15973 + C15980 <=> C00010 + C15979  (cytoplasm)
   Genes: bkdB

313. 6-Carboxyhyxanoate:CoA ligase (AMP-forming)
   C00080 + C00002 + C00010 + C02656 => C00013 + C00020 + C01063  (cytoplasm)
   Genes: bioW

314. 6-Carboxyhexanoyl-CoA:L-alanine C-carboxyhexanoyltransferase
   C00080 + C00041 + C01063 => C00011 + C00010 + C01092  (cytoplasm)
   Genes: bioFC

315. S-Adenosyl-L-methionine:8-amino-7-oxononanoate aminotransferase
   C00019 + C01092 <=> C01037 + C04425  (cytoplasm)
   Genes: bioK

316. Octanoyl-CoA:acetyl-CoA C-acyltransferase
   C00024 + C01944 <=> C00010 + C05265  (cytoplasm)
   Genes: fadA or yhfS or mmgA

317. (S)-Hydroxydecanoyl-CoA:NAD+ oxidoreductase
   C00003 + C05264 <=> C00080 + C00004 + C05265  (cytoplasm)
   Genes: fadN

318. D-Glucitol:NAD+ 2-oxidoreductase
   C00003 + C00794 <=> C00080 + C00004 + C00095  (cytoplasm)
   Genes: gutB

319. alpha-D-Glucose aldose-ketose-isomerase
   C00267 <=> C00095  (cytoplasm)
   Genes: xylA

320. Raffinose fructohydrolase
   C00001 + C00492 <=> C00095 + C05402  (cytoplasm)
   Genes: sacA

321. Sucrose 6-phosphate fructohydrolase
   C00001 + C16688 <=> C00095 + C00668  (cytoplasm)
   Genes: sacA

322. alpha,alpha-Trehalose-6-phosphate phosphoglucohydrolase
   C00001 + C00689 <=> C00267 + C00668  (cytoplasm)
   Genes: treA

323. Maltose-6'-phosphate 6-phosphoglucohydrolase
   C00001 + C02995 <=> C00267 + C00668  (cytoplasm)
   Genes: malA

324. 6-Phospho-beta-D-glucosyl-(1,4)-D-gluxose glucohydrolase
   C00001 + C04534 <=> C00267 + C00668  (cytoplasm)
   Genes: licH or bglA

325. alpha-D-Glucose 1-phosphate 1,6-phosphomutase
   C00103 <=> C00668  (cytoplasm)
   Genes: glmM

326. alpha-D-Glucose 6-phosphate ketol-isomerase
   C00668 <=> C01172  (cytoplasm)
   Genes: pgi

327. beta-D-Glucose 1-phosphate 1,6-phosphomutase
   C00663 <=> C01172  (cytoplasm)
   Genes: mdxM

328. beta-D-Glucose-6-phosphate:NADP+ 1-oxoreductase
   C00006 + C01172 <=> C00080 + C00005 + C01236  (cytoplasm)
   Genes: zwf

329. 6-Phospho-D-glucono-1,5-lactone lactonohydrolase
   C00001 + C01236 <=> C00080 + C00345  (cytoplasm)
   Genes: pgl

330. 6-Phospho-D-gluconate:NADP+ 2-oxidoreductase (decarboxylating)
   C00006 + C00345 => C00011 + C00005 + C00199  (cytoplasm)
   Genes: gndA or gntZ or yqeC

331. D-Ribose-5-phosphate ketol-isomerase
   C00117 <=> C00199  (cytoplasm)
   Genes: rpiB

332. D-Ribulose-5-phosphate 3-epimerase
   C00199 <=> C00231  (cytoplasm)
   Genes: rpe

333. L-ribulose-5-phosphate 4-epimerase
   C01101 <=> C00231  (cytoplasm)
   Genes: araD

334. 3,4-Dihydroxy-2-butanone 4-phosphate synthase
   C00199 => C00080 + C00058 + C15556  (cytoplasm)
   Genes: ribBA

335. 6,7-Dimethyl-8-(1-D-ribityl)lumazine:6,7-dimethyl-8-(1-D-ribityl)
   C04732 + C15556 <=> 2 C00001 + C00009 + C00080 + C04332  (cytoplasm)
   Genes: ribH

336. 6,7-Dimethyl-8-(1-D-ribityl)lumazine:6,7-dimethyl-8-(1-D-ribityl)
   2 C04332 => C00255 + C04732  (cytoplasm)
   Genes: ribE or ypzK

337. ATP:riboflavin 5'-phosphotransferase
   C00255 + C00002 => C00008 + C00061  (cytoplasm)
   Genes: ribC or ribR

338. ATP:FMN adenylyltransferase
   C00002 + C00061 => C00013 + C00016  (cytoplasm)
   Genes: ribC

339. Succinate:(acceptor) oxidoreductase
   C00016 + C00042 <=> C00122 + C01352  (cytoplasm)
   Genes: sdhB and sdhA and sdhC

340. L-proline:(acceptor) oxidoreductase
   C00016 + C00148 <=> C01352 + C03912  (cytoplasm)
   Genes: putM

341. 2-Methylbutanoyl-CoA:(acceptor) oxidoreductase
   C00016 + C15980 <=> C01352 + C03345  (cytoplasm)

342. (2S,3S)-3-Hydroxy-2-methylbutanoyl-CoA hydro-liase
   C04405 <=> C00001 + C03345  (cytoplasm)
   Genes: fadB or pksH or yhaR

343. N-Formyl-L-glutamate amidohydrolase
   C00001 + C01045 <=> C00025 + C00058  (cytoplasm)
   Genes: defB or defA

344. N-Formyl-L-aspartate amidohydrolase
   C00001 + C01044 <=> C00049 + C00058  (cytoplasm)
   Genes: defB or defA

345. N-Formyl-L-methionine amidohydrolase
   C00001 + C03145 <=> C00073 + C00058  (cytoplasm)
   Genes: defA or defB

346. Formate:tetrahydrofolate ligase (ADP-forming)
   C00002 + C00058 + C00101 => C00009 + C00008 + C00234  (cytoplasm)
   Genes: folD

347. 10-Formyltetrahydrofolate amidohydrolase
   C00001 + C00234 => C00080 + C00058 + C00101  (cytoplasm)
   Genes: purU

348. glycinamide ribonucleotide transformylase
   C00002 + C00058 + C03838 => C00009 + C00080 + C00008 + C04376  (cytoplasm)
   Genes: purT

349. 10-Formyltetrahydrofolate:5'-phosphoribosylglycinamide
   C00234 + C03838 <=> C00080 + C00101 + C04376  (cytoplasm)
   Genes: purN

350. 5'-Phosphoribosylformylglycinamide:L-glutamine amido-ligase
   C00001 + C00064 + C00002 + C04376 => C00009 + C00080 + C00025 + C00008 + C04640  (cytoplasm)
   Genes: purS and purQ and purL

351. 2-(Formamido)-N1-(5-phosphoribosyl)acetamidine cyclo-ligase
   C00002 + C04640 => C00009 + C00080 + C00008 + C03373  (cytoplasm)
   Genes: purM

352. NCAIR synthetase and NCAIR mutase
   C00002 + C00288 + C03373 => C00009 + C00080 + C00008 + C04751  (cytoplasm)
   Genes: purE and purK

353. 1-(5-Phosphoribosyl)-5-amino-4-carboxyimidazole:L-aspartate ligase
   C00002 + C00049 + C04751 => C00009 + 2 C00080 + C00008 + C04823  (cytoplasm)
   Genes: purC

354. Orotidine-5'-phosphate carboxy-lyase
   C00080 + C01103 => C00011 + C00105  (cytoplasm)
   Genes: pyrF

355. Uridine 5'-monophosphate phosphohydrolase
   C00001 + C00105 => C00009 + C00080 + C00299  (cytoplasm)
   Genes: yfkN or pynN

356. Glycerol:NAD+ oxidoreductase
   C00003 + C00116 <=> C00080 + C00004 + C00577  (cytoplasm)
   Genes: yogA or adhB or yhfP or adhA

357. D-Glyceraldehyde:NAD+ oxidoreductase
   C00001 + C00003 + C00577 <=> 2 C00080 + C00004 + C00258  (cytoplasm)
   Genes: vdhT or ywdH or dhaS or aldY or aldX

358. D-Glycerate:NADP+ 2-oxidoreductase
   C00003 + C00258 <=> C00080 + C00004 + C00168  (cytoplasm)
   Genes: yoaD

359. IMP:NAD+ oxidoreductase
   C00001 + C00003 + C00130 <=> C00080 + C00004 + C00655  (cytoplasm)
   Genes: guaB

360. NADH:guanosine-5'-phosphate oxidoreductase(deaminating)
   2 C00080 + C00005 + C00144 => C00014 + C00006 + C00130  (cytoplasm)
   Genes: guaC

361. IMP:L-aspartate ligase (GDP-forming)
   C00044 + C00049 + C00130 => C00009 + 2 C00080 + C00035 + C03794  (cytoplasm)
   Genes: purA

362. ATP:nucleoside-diphosphate phosphatransferase
   C00002 + C00035 => C00008 + C00044  (cytoplasm)
   Genes: ndk

363. ATP:GTP 3'-pyrophosphotransferase
   C00002 + C00044 => C00020 + C04494  (cytoplasm)
   Genes: relP or rsh

364. GTP:cytidine 5'-phosphotransferase
   C00044 + C00475 => C00035 + C00055  (cytoplasm)
   Genes: udk

365. Ribonucleotide reductase: GDP
   C00035 + C00342 => C00001 + C00361 + C00343  (cytoplasm)
   Genes: (nrdE and nrdF and nrdI) or (nrdE and nrdF and nrdFB and nrdEB and nrdI)

366. UTP:ammonia ligase(ADP-forming)
   C00001 + C00064 + C00002 + C00075 => C00009 + 2 C00080 + C00025 + C00008 + C00063  (cytoplasm)
   Genes: pyrG

367. mRNA synthesis
   0.7706 C00002 + 0.6331 C00075 + 0.9496 C00044 + 0.5853 C00063 => 2.9386 C00013 + cpd11462  (cytoplasm)
   Genes: rpoA and rpoB and rpoC and sigA and cca and trmL and rnc and rnpA and trmD and mnmA and walR and walK and asiMA and nusA and rpoZ

368. Heme O synthase, EC 2.5.1.-
   C00001 + C00032 + C00448 <=> C00013 + C15672  (cytoplasm)
   Genes: ctaO or ctaB

369. Heme A synthase
   C00007 + C15672 <=> C00001 + C15670  (cytoplasm)
   Genes: ctaA

370. Carbon-dioxide:L-glutamine amido-ligase (ADP-forming,
   C00001 + C00064 + 2 C00002 + C00288 => C00009 + C00080 + C00025 + 2 C00008 + C00169  (cytoplasm)
   Genes: (carA and carB) or (pyrAA and pyrAB)

371. Carbamoyl-phosphate:L-aspartate carbamoyltransferase
   C00049 + C00169 => C00009 + 2 C00080 + C00438  (cytoplasm)
   Genes: pyrB

372. L-Histidinal:NAD+ oxidoreductase
   C00001 + C00003 + C01929 <=> 2 C00080 + C00004 + C00135  (cytoplasm)
   Genes: hisD

373. Butanoyl-CoA:(acceptor) 2,3-oxidoreductase
   C00080 + C00004 + C00877 => C00003 + C00136  (cytoplasm)
   Genes: acdA or fadE or ydbM

374. 2-Methylpropanoyl-CoA CoA-carbonylmutase
   C00630 <=> C00136  (cytoplasm)

375. ATP:NAD+ 2'-phosphotransferase
   C00002 + C00003 => C00008 + C00006  (cytoplasm)
   Genes: ppnKA or ppnKB

376. (S)-Malate:NADP+ oxidoreductase(oxaloacetate-decarboxylating)
   C00006 + C00149 => C00011 + C00022 + C00005  (cytoplasm)
   Genes: maeB

377. 5,10-methylenetetrahydrofolate:NADP+ oxidoreductase
   C00006 + C00143 <=> C00005 + C00445  (cytoplasm)
   Genes: folD

378. 5,10-Methenyltetrahydrofolate 5-hydrolase(decyclizing)
   C00001 + C00445 <=> C00080 + C00234  (cytoplasm)
   Genes: folD

379. 10-Formyltetrahydrofolate:L-glutamate ligase (ADP-forming)
   C00025 + C00002 + C00234 => C00009 + C00080 + C00008 + C05928  (cytoplasm)
   Genes: folC

380. myo-Inositol:NAD+ 2-oxidoreductase
   C00003 + C00137 <=> C00080 + C00004 + C00691  (cytoplasm)
   Genes: iolG or iolX or yrbE

381. 2,4,6/3,5-Pentahydroxycyclohexanone hydro-lyase
   C00691 => C00001 + C04287  (cytoplasm)
   Genes: iolE

382. rxn03931, EC 3.7.1.-
   C00001 + C04287 => C00080 + C06892  (cytoplasm)
   Genes: iolD

383. ATP:5-dehydro-2-deoxy-D-gluconate 6-phosphotransferase
   C00002 + C06892 => C00008 + C06893  (cytoplasm)
   Genes: iolC and iolB

384. 5-Dehydro-2-deoxy-D-glyconate-6-phosphate
   C06893 <=> C00222 + C00111  (cytoplasm)
   Genes: iolJ

385. L-Rhamnulose-1-phosphate lactaldehyde-lyase
   C01131 <=> C00111 + C00424  (cytoplasm)
   Genes: rhaE

386. D-Fructose 1-phosphate D-glyceraldehyde-3-phosphate-lyase
   C01094 <=> C00111 + C00577  (cytoplasm)
   Genes: fbaA

387. quinolinate synthase
   C05840 + C00111 => 2 C00001 + C00009 + C00080 + C03722  (cytoplasm)
   Genes: nadA

388. L-aspartate:L-glutamine amido-ligase (AMP-forming)
   C00001 + C00064 + C00002 + C00049 => C00013 + C00025 + C00020 + C00152  (cytoplasm)
   Genes: asnO or asnB or asnH

389. L-Asparagine:tRNA(Asn) ligase (AMP-forming)
   C00002 + C00152 + C01637 => C00013 + C00020 + C03402  (cytoplasm)
   Genes: asnS

390. isoheptadecanoyl-phosphatidate cytidylyltransferase, EC 2.7.7.41
   C00063 + cpd15677 <=> C00013 + cpd15683  (cytoplasm)
   Genes: cdsA

391. isoheptadecanoyl-CDPdiacylglycerol-serine O-phosphatidyltransferase, EC 2.7.8.8
   C00065 + cpd15683 => C00080 + C00055 + cpd15689  (cytoplasm)
   Genes: pssA

392. 5-methyltetrahydrofolate:NADP+ oxidoreductase
   C00006 + C00440 <=> C00080 + C00005 + C00143  (cytoplasm)
   Genes: samT

393. 5,10-Methylenetetrahydrofolate:3-methyl-2-oxobutanoate
   C00001 + C00143 + C00141 <=> C00101 + C00966  (cytoplasm)
   Genes: panB

394. (R)-Pantoate:NADP+ 2-oxidoreductase
   C00006 + C00522 <=> C00080 + C00005 + C00966  (cytoplasm)
   Genes: panE or panE

395. L-Proline:NAD+ 5-oxidoreductase
   C00003 + C00148 <=> C00080 + C00004 + C03912  (cytoplasm)
   Genes: proCC or proH or proI or putB

396. L-Proline:NADP+ 5-oxidoreductase
   C00006 + C00148 <=> C00080 + C00005 + C03912  (cytoplasm)
   Genes: proCC or proH or proI

397. glycolaldehyde:NAD+ oxidoreductase
   C00001 + C00003 + C00266 <=> 2 C00080 + C00004 + C00160  (cytoplasm)
   Genes: aldY or aldX or dhaS or vdhT or ywdH

398. (S)-2-Hydroxy-acid:oxygen 2-oxidoreductase
   C00007 + C00160 => C00027 + C00048  (cytoplasm)
   Genes: glcD and glcF

399. Chloroacetic acid halidohydrolase
   C00001 + C06755 <=> C00080 + C00160 + C00698  (cytoplasm)
   Genes: ysaA

400. Glycolate transport via proton symport
   C00080 [extracellular] + C00160 [extracellular] <=> C00080 [cytoplasm] + C00160 [cytoplasm]
   Genes: lutP or lctP

401. ATP:acetate phosphotransferase
   C00080 + C00002 + C00163 => C00008 + C02876  (cytoplasm)
   Genes: ackA

402. (R)-3-Hydroxybutanoate:NAD+ oxidoreductase
   C00003 + C01089 <=> C00080 + C00004 + C00164  (cytoplasm)
   Genes: yxjF

403. (S)-3-Hydroxy-3-methylglutaryl-CoA acetoacetate-lyase
   C00356 <=> C00024 + C00164  (cytoplasm)
   Genes: ldeG

404. acetoacetate transport via proton symport
   C00080 [extracellular] + C00164 [extracellular] <=> C00080 [cytoplasm] + C00164 [cytoplasm]

405. Prephenate hydro-lyase (decarboxylating)
   C00080 + C00254 => C00001 + C00011 + C00166  (cytoplasm)
   Genes: pheA

406. L-O-Phosphoserine phosphohydrolase
   C00001 + C01005 => C00009 + C00080 + C00065  (cytoplasm)
   Genes: rsbX

407. L-Valine:NAD+ oxidoreductase(deaminating)
   C00001 + C00003 + C00183 <=> C00080 + C00014 + C00004 + C00141  (cytoplasm)
   Genes: bcd

408. 3-Carboxy-3-hydroxy-4-methylpentanoate 3-methyl-2-oxobutanoate-lyase
   C00001 + C00024 + C00141 => C00080 + C00010 + C02504  (cytoplasm)
   Genes: leuA

409. Lauroyl-CoA:acetyl-CoA C-acyltransferase
   C00024 + C01832 <=> C00010 + C05261  (cytoplasm)
   Genes: fadA or yhfS or mmgA

410. (S)-3-Hydroxytetradecanoyl-CoA:NAD+ oxidoreductase
   C00003 + C05260 <=> C00080 + C00004 + C05261  (cytoplasm)
   Genes: fadN

411. (S)-lactaldehyde:NAD+ oxidoreductase
   C00001 + C00003 + C00424 <=> 2 C00080 + C00004 + C00186  (cytoplasm)
   Genes: rhaE

412. L-Threonine:NAD+ oxidoreductase
   C00003 + C00188 <=> C00080 + C00004 + C03508  (cytoplasm)
   Genes: tdh

413. ATP:2,3-dihydroxybenzoate adenylyltransferase
   C00080 + C00002 + C00196 => C00013 + C04030  (cytoplasm)
   Genes: dhbE

414. anteisoheptadecanoyl-phosphatidate cytidylyltransferase, EC 2.7.7.41
   C00063 + cpd15678 <=> C00013 + cpd15684  (cytoplasm)
   Genes: cdsA

415. anteisoheptadecanoyl-CDPdiacylglycerol-serine O-phosphatidyltransferase, EC 2.7.8.8
   C00065 + cpd15684 => C00080 + C00055 + cpd15690  (cytoplasm)
   Genes: pssA

416. 2,3-dihydro-2,3-dihydroxybenzoate:NAD+ oxidoreductase
   C00003 + C04171 <=> C00080 + C00004 + C00196  (cytoplasm)
   Genes: dhbA

417. 3-Phospho-D-glycerate:NAD+ 2-oxidoreductase
   C00003 + C00197 <=> C00080 + C00004 + C03232  (cytoplasm)
   Genes: serA

418. 3-Phosphoserine:2-oxoglutarate aminotransferase
   C00026 + C01005 <=> C00025 + C03232  (cytoplasm)
   Genes: serC

419. L-Glutamate racemase
   C00025 <=> C00217  (cytoplasm)
   Genes: rcmE or murI

420. D-Phenylalanine:2-oxoglutarate aminotransferase
   C00026 + C02265 <=> C00217 + C00166  (cytoplasm)
   Genes: dat

421. UDP-N-acetylmuramoyl-L-alanine:D-glutamate ligase(ADP-forming)
   C00002 + C00217 + C01212 => C00009 + C00080 + C00008 + C00692  (cytoplasm)
   Genes: murD

422. D-Glucono-1,5-lactone lactonohydrolase
   C00001 + C00198 <=> C00080 + C00257  (cytoplasm)
   Genes: yvrE

423. ATP:D-Gluconate 6-phosphotransferase
   C00002 + C00257 => C00008 + C00345  (cytoplasm)
   Genes: gntK

424. 6-Phospho-D-gluconate transport in/out via proton symport
   C00080 [extracellular] + C00345 [extracellular] <=> C00080 [cytoplasm] + C00345 [cytoplasm]

425. beta-D-Glucose:NAD+ 1-oxoreductase
   C00003 + C00221 <=> C00080 + C00004 + C00198  (cytoplasm)
   Genes: ycdF or gdh

426. 2-Dehydro-3-deoxy-D-gluconate:NAD+ 5-oxidoreductase
   C00003 + C00204 <=> C00080 + C00004 + C04349  (cytoplasm)
   Genes: kduD

427. Maltose:orthophosphate 1-beta-D-glucosyltransferase
   C00009 + C00080 + C00208 <=> C00267 + C00663  (cytoplasm)
   Genes: mdxK

428. alpha-D-Glucoside glucohydrolase
   C00001 + C05402 <=> C00267 + C00124  (cytoplasm)
   Genes: melA

429. ATP:D-galactose 1-phosphotransferase
   C00002 + C00124 => C00008 + C00446  (cytoplasm)
   Genes: galK

430. Raffinose galactohydrolase
   C00001 + C00492 <=> C00089 + C00124  (cytoplasm)
   Genes: melA

431. Lactose galactohydrolase
   C00001 + C00243 <=> C00267 + C00124  (cytoplasm)
   Genes: ganA or rhgZ

432. a-galactosidase (stachyose)
   C00001 + C01613 <=> C00124 + C00492  (cytoplasm)
   Genes: melA

433. rxn03838
   C00001 + C05404 <=> C00124 + C05402  (cytoplasm)
   Genes: melA

434. D-galactose transport in via proton symport
   C00080 [extracellular] + C00124 [extracellular] <=> C00080 [cytoplasm] + C00124 [cytoplasm]
   Genes: araE

435. 2-Oxo-4-methyl-3-carboxypentanoate decarboxylation
   C00080 + C04236 => C00011 + C00233  (cytoplasm)

436. dCMP aminohydrolase
   C00001 + C00080 + C00239 => C00014 + C00365  (cytoplasm)
   Genes: comEB

437. Xanthosine-5'-phosphate:ammonia ligase (AMP-forming)
   C00014 + C00002 + C00655 => C00013 + C00080 + C00020 + C00144  (cytoplasm)

438. ATP:(d)GMP phosphotransferase
   C00002 + C00144 => C00008 + C00035  (cytoplasm)
   Genes: gmk

439. guanylate kinase (GMP:dATP)
   C00144 + C00131 <=> C00035 + C00206  (cytoplasm)
   Genes: gmk

440. ATP:nucleoside-diphosphate phosphatransferase
   C00002 + C00206 => C00008 + C00131  (cytoplasm)
   Genes: ndk

441. dATP:cytidine 5'-phosphotransferase
   C00475 + C00131 => C00055 + C00206  (cytoplasm)
   Genes: udk

442. dATP:uridine 5'-phosphotransferase
   C00299 + C00131 => C00105 + C00206  (cytoplasm)
   Genes: udk

443. ITP:uridine 5'-phosphotransferase
   C00081 + C00299 <=> C00105 + C00104  (cytoplasm)
   Genes: udk

444. ATP:nucleoside-diphosphate phosphatransferase
   C00002 + C00104 => C00008 + C00081  (cytoplasm)
   Genes: ndk

445. ITP diphosphohydrolase
   C00001 + C00081 => C00009 + C00080 + C00104  (cytoplasm)
   Genes: rdgB

446. Guanine aminohydrolase
   C00001 + C00080 + C00242 => C00014 + C00385  (cytoplasm)
   Genes: guaN

447. L-Isoleucine:NAD+ oxidoreductase(deaminating)
   C00001 + C00003 + C00407 <=> C00080 + C00014 + C00004 + C00671  (cytoplasm)
   Genes: bcd

448. ATP:butyrate 1-phosphotransferase
   C00080 + C00002 + C00246 => C00008 + C02527  (cytoplasm)
   Genes: buk

449. (R)-Glycerate:NAD+ oxidoreductase
   C00003 + C00258 <=> C00080 + C00004 + C01146  (cytoplasm)
   Genes: ohaC

450. (R,R)-Tartrate carboxy-lyase
   C00080 + C00898 => C00011 + C00258  (cytoplasm)
   Genes: ycsA

451. ATP:(R)-glycerate 3-phosphotransferase
   C00002 + C00258 => C00008 + C00197  (cytoplasm)
   Genes: glxK

452. 2-Phospho-D-glycerate 2,3-phosphomutase
   C00631 <=> C00197  (cytoplasm)
   Genes: pgm

453. 3-Phospho-D-glycerate transport in/out via proton symport
   C00080 [extracellular] + C00197 [extracellular] <=> C00080 [cytoplasm] + C00197 [cytoplasm]

454. L-Arabitol:NAD+ 1-oxidoreductase
   C00003 + C00532 <=> C00080 + C00004 + C00259  (cytoplasm)

455. L-Homoserine:NADP+ oxidoreductase
   C00006 + C00263 <=> C00080 + C00005 + C00441  (cytoplasm)
   Genes: hom

456. NADPH:6,7-dihydropteridine oxidoreductase
   C00080 + C00005 + C00268 <=> C00006 + C00272  (cytoplasm)
   Genes: ydgI or hypO or ydfN or noxC

457. Isocitrate:NADP+ oxidoreductase (decarboxylating)
   C00006 + C00311 <=> C00080 + C00005 + C05379  (cytoplasm)
   Genes: icd

458. inosine:orthophosphate ribosyltransferase
   C00009 + C00080 + C00294 <=> C00620 + C00262  (cytoplasm)
   Genes: pupG or deoD

459. Hypoxanthine ion-coupled transport
   C00080 [extracellular] + C00262 [extracellular] <=> C00080 [cytoplasm] + C00262 [cytoplasm]
   Genes: pbuO or pbuG or (pucJ and pucK) or pbuX or ywdJ

460. Uridine:orthophosphate ribosyltransferase
   C00009 + C00080 + C00299 <=> C00106 + C00620  (cytoplasm)
   Genes: pdp

461. Uracil ion-coupled transport, EC 2.A.40.-.-
   C00080 [extracellular] + C00106 [extracellular] <=> C00080 [cytoplasm] + C00106 [cytoplasm]
   Genes: pyrP or pucI or pbuG or pbuO

462. (S)-Dihydroorotate amidohydrolase
   C00001 + C00337 <=> C00080 + C00438  (cytoplasm)
   Genes: pyrC

463. TRDR
   C00080 + C00005 + C00343 <=> C00006 + C00342  (cytoplasm)
   Genes: (trxB and trxBB) or (ffoR and trxBB)

464. p-Cumic alcohol:NADP+ oxidoreductase
   C00001 + C00006 + C00576 <=> 2 C00080 + C00005 + C00719  (cytoplasm)
   Genes: gbsA

465. p-cumic alcohol:NAD+ oxidoreductase
   C00001 + C00003 + C00576 <=> 2 C00080 + C00004 + C00719  (cytoplasm)
   Genes: gbsA

466. betaine (glycine betaine) transport in/out via proton symport, EC 2.A.1.6.-
   C00080 [extracellular] + C00719 [extracellular] <=> C00080 [cytoplasm] + C00719 [cytoplasm]
   Genes: opuD

467. xanthine:NAD+ oxidoreductase
   C00001 + C00003 + C00385 <=> C00080 + C00004 + C00366  (cytoplasm)
   Genes: pucE and pucD and pucC and pucA and pucB

468. Thiamin hydrolase
   C00001 + C00378 <=> C00080 + C01279 + C04294  (cytoplasm)
   Genes: tenA

469. ATP:4-methyl-5-(2-hydroxyethyl)-thiazole 2-phosphotransferase
   C00002 + C04294 => C00008 + C04327  (cytoplasm)
   Genes: thiM

470. guanosine:orthophosphate ribosyltransferase
   C00009 + C00080 + C00387 <=> C00620 + C00242  (cytoplasm)
   Genes: pupG or deoD

471. GMP:pyrophosphate phosphoribosyltransferase
   C00119 + C00242 => C00013 + C00144  (cytoplasm)
   Genes: hprT

472. Guanosine 5'-monophosphate phosphohydrolase
   C00001 + C00144 => C00009 + C00080 + C00387  (cytoplasm)
   Genes: yfkN or pynN

473. Guanosine ion-coupled transport
   C00080 [extracellular] + C00387 [extracellular] <=> C00080 [cytoplasm] + C00387 [cytoplasm]
   Genes: yxlA or pucI

474. quercetin:oxygen 2,3-oxidoreductase (decyclizing)
   C00080 + C00007 + C00389 <=> C00237 + C04524  (cytoplasm)
   Genes: qdoI

475. 1,2-dihydroxy-5-(methylthio)pent-1-en-3-one:oxygen oxidoreductase
   C00007 + C15606 <=> C00058 + C00237 + C08276  (cytoplasm)
   Genes: mtnD

476. formate transport in via proton symport
   C00058 [extracellular] + C00080 [extracellular] <=> C00080 [cytoplasm] + C00058 [cytoplasm]
   Genes: yrhG or nirC

477. 5-Dehydro-4-deoxy-D-glucarate hydro-lyase (decarboxylating)
   C00080 + C00679 => C00001 + C00011 + C00433  (cytoplasm)
   Genes: kdgD

478. L-Serine hydro-lyase (adding indoleglycerol-phosphate)
   C00065 + C00463 <=> C00001 + C00078  (cytoplasm)
   Genes: trpA and trpB

479. Ethanolamine-phosphate phospho-lyase (deaminating)
   C00001 + C00346 => C00009 + C00080 + C00014 + C00084  (cytoplasm)

480. Cytidine:orthophosphate alpha-D-ribosyltransferase
   C00009 + C00080 + C00475 <=> C00620 + C00380  (cytoplasm)
   Genes: pdp

481. cytosine transport in via proton symport
   C00080 [extracellular] + C00380 [extracellular] <=> C00080 [cytoplasm] + C00380 [cytoplasm]
   Genes: yxlA or pucI

482. Xanthosine:orthophosphate ribosyltransferase
   C00009 + C00080 + C01762 <=> C00620 + C00385  (cytoplasm)
   Genes: pupG or deoD

483. XMP:pyrophosphate phosphoribosyltransferase
   C00119 + C00385 => C00013 + C00655  (cytoplasm)
   Genes: hprT or xpt

484. isotetradecanoyl-phosphatidate cytidylyltransferase, EC 2.7.7.41
   C00063 + cpd15679 <=> C00013 + cpd15685  (cytoplasm)
   Genes: cdsA

485. isotetradecanoyl-CDPdiacylglycerol-serine O-phosphatidyltransferase, EC 2.7.8.8
   C00065 + cpd15685 => C00080 + C00055 + cpd15691  (cytoplasm)
   Genes: pssA

486. D-Mannonate:NAD+ 5-oxidoreductase
   C00003 + C00514 <=> C00080 + C00004 + C00905  (cytoplasm)
   Genes: uxuB

487. D-Glucuronate ketol-isomerase
   C00191 <=> C00905  (cytoplasm)
   Genes: uxaC

488. Deoxycytidine aminohydrolase
   C00001 + C00080 + C00881 => C00014 + C00526  (cytoplasm)
   Genes: cdd

489. ATP:deoxyuridine 5'-phosphotransferase
   C00002 + C00526 => C00008 + C00365  (cytoplasm)
   Genes: tdk

490. ATP:dTMP phosphotransferase
   C00002 + C00365 => C00008 + C01346  (cytoplasm)
   Genes: tmk

491. ATP:nucleoside-diphosphate phosphatransferase
   C00002 + C01346 => C00008 + C00460  (cytoplasm)
   Genes: ndk

492. dUTP nucleotidohydrolase
   C00001 + C00460 => C00013 + C00365  (cytoplasm)
   Genes: dutA or dutB

493. isopentadecanoyl-phosphatidate cytidylyltransferase, EC 2.7.7.41
   C00063 + cpd15680 <=> C00013 + cpd15686  (cytoplasm)
   Genes: cdsA

494. isopentadecanoyl-CDPdiacylglycerol-serine O-phosphatidyltransferase, EC 2.7.8.8
   C00065 + cpd15686 => C00080 + C00055 + cpd15692  (cytoplasm)
   Genes: pssA

495. Trimetaphosphate hydrolase
   C00001 + C02466 <=> C00080 + C00536  (cytoplasm)

496. 2-phenylacetamide amidohydrolase
   C00001 + C00080 + C02505 <=> C00014 + C07086  (cytoplasm)
   Genes: mtnU

497. Ureidoglycine aminohydrolase
   C00001 + C02091 <=> C00014 + C00603  (cytoplasm)
   Genes: pucF

498. Ammonia transport via diffusion
   C00014 [extracellular] <=> C00014 [cytoplasm]
   Genes: amtB

499. meso-Tartaric acid:NAD+ oxidoreductase
   C00003 + C00552 <=> C00080 + C00004 + C03459  (cytoplasm)
   Genes: ycsA

500. tartrate dehydrogenase
   C00003 + C00898 <=> C00080 + C00004 + C03459  (cytoplasm)
   Genes: ycsA

501. 4-aminobutanal:NAD+ 1-oxidoreductase
   C00001 + C00003 + C00555 <=> 2 C00080 + C00004 + C00334  (cytoplasm)
   Genes: vdhT or ywdH or aldX or aldY or dhaS

502. 4-Aminobutanoate:2-oxoglutarate aminotransferase
   C00026 + C00334 <=> C00025 + C00232  (cytoplasm)
   Genes: gabT

503. L-Phenylalanine:2-oxoglutarate aminotransferase
   C00026 + C00079 <=> C00025 + C00166  (cytoplasm)
   Genes: hisC or yhdR

504. L-Tyrosine:2-oxoglutarate aminotransferase
   C00026 + C00082 <=> C00025 + C01179  (cytoplasm)
   Genes: hisC or yhdR

505. Tetrahydrofolate:L-glutamate gamma-ligase (ADP-forming)
   C00025 + C00002 + C00101 => C00009 + C00080 + C00008 + C09332  (cytoplasm)
   Genes: folC

506. D-Altronate:NAD+ 3-oxidoreductase
   C00003 + C00817 <=> C00080 + C00004 + C00558  (cytoplasm)
   Genes: uxaB

507. D-Galacturonate ketol-isomerase
   C00333 <=> C00558  (cytoplasm)
   Genes: uxaC

508. ATP:N-acetyl-L-glutamate 5-phosphotransferase
   C00080 + C00002 + C00624 => C00008 + C04133  (cytoplasm)
   Genes: argB

509. N-Acetyl-L-glutamate-5-semialdehyde:NADP+ 5-oxidoreductase
   C00005 + C04133 => C00009 + C00006 + C01250  (cytoplasm)
   Genes: argC

510. dTDP-6-deoxy-L-mannose:NADP+ 4-oxidoreductase
   C00006 + C03319 <=> C00080 + C00005 + C00688  (cytoplasm)
   Genes: spsK

511. 4-hydroxyphenylacetate,NADH:oxygen oxidoreductase (3-hydroxylating)
   C00080 + C00007 + C00004 + C00642 => C00001 + C00003 + C01161  (cytoplasm)
   Genes: yoaI

512. L-Cysteine L-homocysteine-lyase (deaminating)
   C00001 + C00097 => C00014 + C00022 + C00283  (cytoplasm)
   Genes: metC

513. O3-Acetyl-L-serine acetate-lyase (adding hydrogen sulfide)
   C00979 + C00283 => C00080 + C00033 + C00097  (cytoplasm)
   Genes: ytkP or cysK

514. N-Acetyl-D-glucosamine-6-phosphate amidohydrolase
   C00001 + C00357 <=> C00033 + C00352  (cytoplasm)
   Genes: nagA

515. N6-Acetyl-LL-2,6-diaminoheptanedioate amidohydrolase
   C00001 + C04390 <=> C00033 + C00666  (cytoplasm)
   Genes: dapI

516. Cephalosporin-C acetylhdrolase
   C00001 + C00916 <=> C00080 + C00033 + C03112  (cytoplasm)
   Genes: cah

517. cysteine synthase (Thiosulfate)
   C00979 + C00342 + C00320 <=> C00033 + C00097 + C11481 + C00343  (cytoplasm)
   Genes: cysK or ytkP

518. acetate transport in/out via proton symport, EC 2.A.1.13.-
   C00033 [extracellular] + C00080 [extracellular] <=> C00080 [cytoplasm] + C00033 [cytoplasm]

519. D-Mannitol-1-phosphate:NAD+ 5-oxidoreductase
   C00003 + C00644 <=> C00080 + C00004 + C05345  (cytoplasm)
   Genes: mtlD

520. RXN-6182
   C00668 <=> C05345  (cytoplasm)
   Genes: pgi

521. beta-D-Glucose 6-phosphate ketol-isomerase
   C01172 <=> C05345  (cytoplasm)
   Genes: pgi

522. 6-phosphofructokinase
   C00002 + C05345 => C00008 + C05378  (cytoplasm)
   Genes: pfkA

523. D-fructose 1,6-diphosphatase
   C00001 + C05378 => C00009 + C00080 + C05345  (cytoplasm)
   Genes: glpX or fbp

524. Fructose-6-phosphate transport via phosphate antiport
   C05345 [extracellular] + 2 C00009 [cytoplasm] <=> 2 C00009 [extracellular] + C05345 [cytoplasm]

525. Orthophosphate-ABC transport, EC 3.6.3.27, 3.A.1.7.-, 7.3.2.1
   C00009 [extracellular] + C00001 [cytoplasm] + C00002 [cytoplasm] => 2 C00009 [cytoplasm] + C00080 [cytoplasm] + C00008 [cytoplasm]
   Genes: pstBB and pstBA and pstA and pstC and pstS

526. alpha,alpha-Trehalose:orthophosphate beta-D-glucosyltransferase
   C00009 + C00080 + C01083 <=> C00267 + C00663  (cytoplasm)
   Genes: mdxK

527. ATP:alpha-D-glucose 6-phosphotransferase
   C00267 + C00002 => C00008 + C00668  (cytoplasm)
   Genes: glcK

528. rxn11511
   C00001 + C16489 <=> C00047 + C00668  (cytoplasm)
   Genes: frlB

529. Glucose-6-phosphate transport via phosphate antiport
   C00668 [extracellular] + 2 C00009 [cytoplasm] <=> 2 C00009 [extracellular] + C00668 [cytoplasm]

530. Arbutin 6-phosphate glucohydrolase, EC 3.2.1.86
   C00001 + C06187 <=> C00668 + C00530  (cytoplasm)
   Genes: bglA

531. hydroquinone transport in/out via proton symport
   C00080 [extracellular] + C00530 [extracellular] <=> C00080 [cytoplasm] + C00530 [cytoplasm]

532. S-Adenosyl-L-methionine:uroporphyrin-III C-methyltransferase
   2 C00080 + C00748 <=> C14818 + C05778  (cytoplasm)
   Genes: sirB

533. S-Adenosyl-L-methionine:uroporphyrin-III C-methyltransferase
   C00003 + C02463 <=> C00080 + C00004 + C05778  (cytoplasm)
   Genes: sirC

534. S-Adenosylmethioninamine:putrescine 3-aminopropyltransferase
   C01137 + C00315 <=> C00080 + C00170 + C00750  (cytoplasm)
   Genes: speE

535. (R,R)-Butane-2,3-diol:NAD+ oxidoreductase
   C00003 + C03044 <=> C00080 + C00004 + C00810  (cytoplasm)
   Genes: bdhA